One subsystem of AGORA2 Escherichia coli DEC9D, a genome-scale metabolic model of Escherichia coli DEC9D, version 2.01: 11 reactions and 18 genes.

1. S-Alkyl-L-cysteine S-oxide alkyl-sulfenate-lyase
   S-Alkyl-L-cysteine S-oxide ⇌ 2-aminoacrylic acid + Alkyl sulfenate  (cytosol)
   Genes: BD26_RS08065 or WP_001430562.1

2. Adenosine phosphosulfate reductase (Menaquinol), EC 1.8.4.8
   Menaquinol 8 + Phosphoadenosine phosphosulfate → 2 H+ + Menaquinone 8 + adenosine 3,5-bismonophosphate(4-) + Sulfite  (cytosol)
   Genes: 868178.3.3478_12.peg

3. sulfite reductase (NADPH2), EC 1.8.1.2
   5 H+ + 3 NADPH + Sulfite → 3 H2O + Hydrogen sulfide + 3 NADP+  (cytosol)
   Genes: 868178.3.3479_14.peg or 868178.3.3480_15.peg

4. Thiosulfate Sulfurtransferase, EC 2.8.1.1
   hydrogen cyanide + thiosulfate(2-) ⇌ H+ + Sulfite + thiocyanate  (cytosol)
   Genes: BD26_RS05985
   MetaNetX MNXR68599

5. thiol-containing-reductant:hydroperoxide oxidoreductase
   2 Aryl thiol + Hydroperoxide ⇌ H2O + alcohol + Oxidized thiol-containing reductant (R-S-S-R)  (cytosol)
   Genes: WP_001068682.1

6. S-Methyl-3-phospho-1-thio-D-glycerate phosphohydrolase
   H2O + S-Methyl-3-phospho-1-thio-D-glycerate ⇌ H+ + S-Methyl-1-thio-D-glycerate + phosphate  (cytosol)
   Genes: WP_001031729.1 or BD26_RS06170

7. Sulfoacetaldehyde acetyltransferase, EC 2.3.3.15
   phosphate + Sulfoacetaldehyde → Acetyl phosphate + H+ + Sulfite  (cytosol)
   Genes: BD26_RS22650 or WP_001285912.1

8. Sulfate adenyltransferase, EC 2.7.7.4
   ATP + GTP + H2O + sulfate → 5-adenylyl sulfate(2-) + GDP + phosphate + Diphosphate  (cytosol)
   Genes: (BD26_RS09660 or WP_000372108.1) and BD26_RS09665
   MetaNetX MNXR69878

9. Taurine dioxygenase, EC 1.14.11.17
   2-Oxoglutarate + O2 + Taurine → Aminoacetaldehyde + CO2 + H+ + Sulfite + Succinate  (cytosol)
   Genes: BD26_RS22495
   MetaNetX MNXR69939

10. AMP,sulfite:thioredoxin-disulfide oxidoreductase(adenosine-5-phosphosulfate-forming), EC 1.8.4.10
   H2O + Phosphoadenosine phosphosulfate + Reduced thioredoxin → AMP + 2 H+ + phosphate + Sulfite + Oxidized thioredoxin  (cytosol)
   Genes: unknown gene and BD26_RS09605
   MetaNetX MNXR81713

11. Thioredoxin reductase (EC 1.8.1.9)
   H+ + NADPH + Oxidized thioredoxin ⇌ NADP+ + Reduced thioredoxin  (cytosol)
   Genes: WP_000537418.1 or BD26_RS19765
   MetaNetX MNXR84310

Subsystem: Sulfur metabolism